Glyoxylate and dicarboxylate metabolism - Streptomyces sp. MOE7
KEGG pathway stro00630
Organism: Streptomyces sp. MOE7 (Prokaryotes > Bacteria > Actinomycetota > Streptomyces)
Projected from a reference pathway through KEGG orthologs, so not all of it need apply to this organism.
Class: Metabolism > Carbohydrate metabolism

Propanoyl-CoA metabolism, propanoyl-CoA => succinyl-CoA (module M00741, complete in this genome)
(1) Propanoyl-CoA => (S)-Methylmalonyl-CoA. ATP + Propanoyl-CoA + HCO3- <=> ADP + Orthophosphate + (S)-Methylmalonyl-CoA (R01859, EC 6.4.1.3). Catalysed by acetyl-CoA/propionyl-CoA/long-chain acyl-CoA carboxylase, biotin carboxylase, biotin carboxyl carrier protein: STRMOE7_24405; propionyl-CoA/long-chain acyl-CoA carboxylase carboxyl transferase subunit: STRMOE7_24455; acyl-CoA carboxylase epsilon subunit: STRMOE7_24450.
(2) (S)-Methylmalonyl-CoA => (R)-Methylmalonyl-CoA. (R)-Methylmalonyl-CoA <=> (S)-Methylmalonyl-CoA (R02765, EC 5.1.99.1). Catalysed by methylmalonyl-CoA/ethylmalonyl-CoA epimerase: STRMOE7_26445.
(3) (R)-Methylmalonyl-CoA <=> Succinyl-CoA (R00833, EC 5.4.99.2). Catalysed by methylmalonyl-CoA mutase: STRMOE7_31540; methylmalonyl-CoA mutase, N-terminal domain: STRMOE7_24135.

Further reactions
- Acetyl-CoA => Acetoacetyl-CoA. 2 Acetyl-CoA <=> CoA + Acetoacetyl-CoA (R00238, EC 2.3.1.9). Catalysed by acetyl-CoA C-acetyltransferase: STRMOE7_06575, STRMOE7_16010, STRMOE7_26450, STRMOE7_31695, STRMOE7_33140.
- (2S)-Ethylmalonyl-CoA <=> (2R)-Ethylmalonyl-CoA (R09979, EC 5.1.99.1). Catalysed by methylmalonyl-CoA/ethylmalonyl-CoA epimerase: STRMOE7_26445.
- (2R)-Ethylmalonyl-CoA <=> (2S)-Methylsuccinyl-CoA (R09292, EC 5.4.99.63). Catalysed by ethylmalonyl-CoA mutase: STRMOE7_31095.
- L-erythro-3-Methylmalyl-CoA => Propanoyl-CoA + Glyoxylate. Propanoyl-CoA + Glyoxylate <=> L-erythro-3-Methylmalyl-CoA (R00934, EC 4.1.3.24). Catalysed by malyl-CoA/(S)-citramalyl-CoA lyase: STRMOE7_00865.
- Glyoxylate <=> L-Malyl-CoA. L-Malyl-CoA <=> Acetyl-CoA + Glyoxylate (R00473, EC 4.1.3.24). Catalysed by malyl-CoA/(S)-citramalyl-CoA lyase: STRMOE7_00865.
- 2-Phosphoglycolate => Glycolate. 2-Phosphoglycolate + H2O <=> Glycolate + Orthophosphate (R01334, EC 3.1.3.18). Catalysed by phosphoglycolate phosphatase: STRMOE7_23240, STRMOE7_29305.
- Glycolate + Oxygen <=> Glyoxylate + Hydrogen peroxide (R00475, EC 1.1.3.15). Catalysed by glycolate dehydrogenase FAD-linked subunit: STRMOE7_15195.
- Hydrogen peroxide => Oxygen. 2 Hydrogen peroxide <=> Oxygen + 2 H2O (R00009, EC 1.11.1.6). Catalysed by catalase: STRMOE7_24895, STRMOE7_25610, STRMOE7_30390.
- Glyoxylate + L-Glutamate => 2-Oxoglutarate + Glycine. Glycine + 2-Oxoglutarate <=> Glyoxylate + L-Glutamate (R00372, EC 2.6.1.-). Catalysed by 2-aminoadipate transaminase: STRMOE7_16960, STRMOE7_21370.
- Glyoxylate => Glycine. L-Alanine + Glyoxylate <=> Pyruvate + Glycine (R00369, EC 2.6.1.-). Catalysed by 2-aminoadipate transaminase: STRMOE7_16960, STRMOE7_21370.
- Glycine => L-Serine. 5,10-Methylenetetrahydrofolate + Glycine + H2O <=> Tetrahydrofolate + L-Serine (R00945, EC 2.1.2.1). Catalysed by glycine hydroxymethyltransferase: STRMOE7_02700, glyA (STRMOE7_23985), STRMOE7_26280, STRMOE7_26840.
- Glycine => Ammonia. Glycine + Tetrahydrofolate + NAD+ <=> 5,10-Methylenetetrahydrofolate + Ammonia + CO2 + NADH + H+ (R01221, EC 1.4.1.27). Catalysed by glycine cleavage system P protein (glycine dehydrogenase): STRMOE7_06205; dihydrolipoyl dehydrogenase: STRMOE7_11690; glycine cleavage system T protein (aminomethyltransferase): STRMOE7_26850; glycine cleavage system H protein: STRMOE7_26845.
- Acetyl-CoA + Oxaloacetate <=> Citrate. Citrate + CoA <=> Acetyl-CoA + H2O + Oxaloacetate (R00351, EC 2.3.3.1). Catalysed by citrate synthase: STRMOE7_14335, STRMOE7_23440, STRMOE7_28425, STRMOE7_28430.
- (S)-Malate <=> Glyoxylate. (S)-Malate + CoA <=> Acetyl-CoA + H2O + Glyoxylate (R00472, EC 2.3.3.9). Catalysed by malate synthase: STRMOE7_30470.
- L-Glutamate => L-threo-3-Methylaspartate. L-threo-3-Methylaspartate <=> L-Glutamate (R00262, EC 5.4.99.1). Catalysed by methylaspartate mutase sigma subunit: STRMOE7_07560.
- Glyoxylate => 2-Hydroxy-3-oxopropanoate. 2 Glyoxylate <=> 2-Hydroxy-3-oxopropanoate + CO2 (R00013, EC 4.1.1.47). Catalysed by tartronate-semialdehyde synthase: STRMOE7_30395, STRMOE7_35085.
- Formate <=> CO2. Formate + NAD+ <=> H+ + CO2 + NADH (R00519, EC 1.17.1.9). Catalysed by formate dehydrogenase major subunit: STRMOE7_33680; formate dehydrogenase iron-sulfur subunit: STRMOE7_33675; formate dehydrogenase subunit gamma: STRMOE7_09110.
- 2-Oxoglutarate + Glyoxylate => 2-Hydroxy-3-oxoadipate. 2-Hydroxy-3-oxoadipate + CO2 <=> 2-Oxoglutarate + Glyoxylate (R00474, EC 2.2.1.5). Catalysed by multifunctional 2-oxoglutarate metabolism enzyme: kgd (STRMOE7_26065).
- Glycolate => Glyoxylate. Glycolate + Acceptor <=> Glyoxylate + Reduced acceptor (R00476, EC 1.1.99.14). Catalysed by glycolate dehydrogenase FAD-linked subunit: STRMOE7_15195.
- L-Glutamate => L-Glutamine. ATP + L-Glutamate + Ammonia <=> ADP + Orthophosphate + L-Glutamine (R00253, EC 6.3.1.2). Catalysed by glutamine synthetase: STRMOE7_08680, STRMOE7_11770, STRMOE7_11865, STRMOE7_12025, STRMOE7_32080.
- Hydroxypyruvate <=> 2-Hydroxy-3-oxopropanoate (R01394, EC 5.3.1.22). Catalysed by hydroxypyruvate isomerase: STRMOE7_30405, STRMOE7_35090.
- D-Glycerate <=> 2-Hydroxy-3-oxopropanoate. D-Glycerate + NAD+ <=> 2-Hydroxy-3-oxopropanoate + NADH + H+ (R01745, EC 1.1.1.60). Catalysed by 2-hydroxy-3-oxopropionate reductase: STRMOE7_23595, STRMOE7_30400, STRMOE7_35095.
- D-Glycerate <=> 2-Hydroxy-3-oxopropanoate. D-Glycerate + NADP+ <=> 2-Hydroxy-3-oxopropanoate + NADPH + H+ (R01747, EC 1.1.1.60). Catalysed by 2-hydroxy-3-oxopropionate reductase: STRMOE7_23595, STRMOE7_30400, STRMOE7_35095.
- D-Glycerate => 2-Phospho-D-glycerate. D-Glycerate + ATP <=> 2-Phospho-D-glycerate + ADP (R08572, EC 2.7.1.165). Catalysed by glycerate 2-kinase: STRMOE7_31065.
- Acetate => Acetyl-CoA. ATP + Acetate + CoA <=> AMP + Diphosphate + Acetyl-CoA (R00235, EC 6.2.1.1). Catalysed by acetyl-CoA synthetase: STRMOE7_21590, STRMOE7_28905.
- 4-Hydroxy-2-oxoglutarate <=> Pyruvate + Glyoxylate (R00470, EC 4.1.3.42). Catalysed by 2-dehydro-3-deoxyphosphogluconate aldolase / (4S)-4-hydroxy-2-oxoglutarate aldolase: STRMOE7_12325, STRMOE7_12705, STRMOE7_30550.
- N-Formylderivatives => Formate. 10-Formyltetrahydrofolate + H2O <=> Formate + Tetrahydrofolate (R00944, EC 3.5.1.10). Catalysed by formyltetrahydrofolate deformylase: STRMOE7_02725, STRMOE7_23525.

Compounds on the reference map, across all species
Oxygen; CO2; Ammonia; Pyruvate; Acetyl-CoA; L-Glutamate; 2-Oxoglutarate; Hydrogen peroxide; Acetate; Oxaloacetate; Glycine; Succinate; Glyoxylate; L-Aspartate; Formate; L-Glutamine; L-Serine; Succinyl-CoA; Propanoyl-CoA; Glycerone phosphate; Butanoyl-CoA; (S)-Malate; Citrate; Glycolate; Hydroxypyruvate; 3-Phospho-D-glycerate; Oxalate; D-Glycerate; Glycolaldehyde; Isocitrate; Oxalyl-CoA; Acetoacetyl-CoA; cis-Aconitate; meso-Tartaric acid; 2-Phospho-D-glycerate; (S)-Methylmalonyl-CoA; Formyl-CoA; Crotonoyl-CoA; Pentanoyl-CoA; (R,R)-Tartaric acid; Dihydroxyfumarate; 2-Phosphoglycolate; 4-Hydroxy-2-oxoglutarate; 2-Hydroxy-3-oxopropanoate; D-Ribulose 1,5-bisphosphate; (R)-Methylmalonyl-CoA; Ethylene glycol; Mesaconate; 3-Ethylmalate; 3-Oxalomalate; 3-Propylmalate; Formyl phosphate; 2-Hydroxy-3-oxoadipate; 2-Hydroxy-3-oxosuccinate; trans-2,3-Epoxysuccinate; (R)-3-Hydroxybutanoyl-CoA; L-threo-3-Methylaspartate; L-Malyl-CoA; Iminoaspartate; L-erythro-3-Methylmalyl-CoA; 2-Methylfumaryl-CoA; N-Formylderivatives; (2S)-Ethylmalonyl-CoA; (2S)-Methylsuccinyl-CoA; D-erythro-3-Hydroxyaspartate; (2R)-Ethylmalonyl-CoA; D-Ribulose 1-phosphate

Modules complete in this genome
- Propanoyl-CoA metabolism, propanoyl-CoA => succinyl-CoA (M00741)
- Glycine cleavage system (M00621)

Related pathways
- Glycolysis / Gluconeogenesis; Citrate cycle (TCA cycle); Pentose phosphate pathway; Ascorbate and aldarate metabolism; Fatty acid degradation; Purine metabolism; Alanine, aspartate and glutamate metabolism; Glycine, serine and threonine metabolism; Cysteine and methionine metabolism; Pyruvate metabolism; Carbon fixation by Calvin cycle; Vitamin B6 metabolism; Nitrogen metabolism
